One subsystem of Path2Models BMID000000140750, a genome-scale metabolic model of Methanosalsum zhilinae (strain DSM 4017 / NBRC 107636 / OCM 62 / WeN5): 3 reactions and 10 genes.
The model assigns no subsystems; reactions are grouped by the KEGG pathway of their KEGG reaction, so a group may be only a fragment of its pathway. Arrows are two-way because the pipeline did not curate directions.

1. L-Glutamine amidohydrolase, EC 1.4.1.13, 1.4.7.1, 3.5.1.2, 3.5.1.38, 4.3.3.6, 6.3.5.4, 6.3.5.5
   H2O + L-glutamine zwitterion <=> NH4(+) + L-glutamate  (intracellular)
   Genes: glnA or glnA or MetaCyc_GHPZ_684_MONOMER or MetaCyc_GHPZ_1876_MONOMER or MetaCyc_GHPZ_354_MONOMER or MetaCyc_GHPZ_683_MONOMER or MetaCyc_GHPZ_730_MONOMER

2. L-glutamate:NAD+ oxidoreductase (deaminating), EC 1.4.1.2, 1.4.1.3, 1.4.1.4
   H2O + NAD(+) + L-glutamate <=> H(+) + NADH(2-) + NH4(+) + 2-oxoglutarate  (intracellular)
   Genes: MZHIL_RS01800 or MZHIL_RS04525 or MZHIL_RS09645

3. L-Glutamate:NADP+ oxidoreductase (deaminating), EC 1.4.1.13, 1.4.1.2, 1.4.1.3, 1.4.1.4
   H2O + NADP(+) + L-glutamate <=> H(+) + NH4(+) + 2-oxoglutarate + NADPH  (intracellular)
   Genes: MZHIL_RS01800 or MZHIL_RS04525 or MZHIL_RS09645 or MetaCyc_GHPZ_368_MONOMER or MetaCyc_GHPZ_354_MONOMER

Genes: MZHIL_RS01800, MZHIL_RS04525, MZHIL_RS09645, MetaCyc_GHPZ_368_MONOMER, MetaCyc_GHPZ_354_MONOMER, glnA, MetaCyc_GHPZ_684_MONOMER, MetaCyc_GHPZ_1876_MONOMER, MetaCyc_GHPZ_683_MONOMER, MetaCyc_GHPZ_730_MONOMER

Subsystem: D-Glutamine and D-glutamate metabolism